One subsystem of SRR9205724.asm1 (Gibbons-Lab/2021_microbiome_course_data), a genome-scale metabolic model of an organism or community that the file does not name: 30 reactions and 20 genes.
The model file names no subsystems; reactions are grouped by the subsystem or pathway that their identifiers have in BiGG, VMH, KEGG or MetaCyc, so a group may be only a fragment of its pathway.

reaction | equation | compartment | EC | gene rule | PMID
4-aminobutyrate transaminase | 4-Aminobutanoate + 2-Oxoglutarate => L-Glutamate + Succinic semialdehyde | cytosol | 2.6.1.19 | k141_115_38 | -
Acetylornithine transaminase | N2-Acetyl-L-ornithine + 2-Oxoglutarate <=> N-Acetyl-L-glutamate 5-semialdehyde + L-Glutamate | cytosol | 2.6.1.11 | k141_115_38 | -
N-acetyl-g-glutamyl-phosphate reductase | N-Acetyl-L-glutamate 5-semialdehyde + NADP+ + Phosphate <=> N-Acetyl-L-glutamyl 5-phosphate + H+ + NADPH | cytosol | 1.2.1.38 | k141_115_37 | -
N-acetylornithine deacetylase | N-Acetyl-L-glutamate 5-semialdehyde + H2O => Acetate + L-Glutamate 5-semialdehyde | cytosol | - | k141_102_149 | -
L-glutamate 5-semialdehyde dehydratase (spontaneous) | L-Glutamate 5-semialdehyde => 1-Pyrroline-5-carboxylate + H2O + H+ | cytosol | - | none (spontaneous) | -
Pyrroline-5-carboxylate reductase | 1-Pyrroline-5-carboxylate + 2 H+ + NADPH => NADP+ + L-Proline | cytosol | 1.5.1.2 | k141_115_39 or k141_88_10 | -
Pyrroline-5-carboxylate reductase(nadh) | 1-Pyrroline-5-carboxylate + 2 H+ + NADH => NAD+ + L-Proline | cytosol | 1.5.1.2, 1.5.99.8 | k141_115_39 or k141_88_10 | -
Ornithine transaminase | 2-Oxoglutarate + Ornithine <=> L-Glutamate 5-semialdehyde + L-Glutamate | cytosol | 2.6.1.13 | k141_115_38 | -
Glutamate 5-kinase | ATP + L-Glutamate => ADP + L-Glutamate 5-phosphate | cytosol | 2.7.2.11 | k141_108_33 or k141_108_34 | -
Glutamate-5-semialdehyde dehydrogenase | L-Glutamate 5-phosphate + H+ + NADPH => L-Glutamate 5-semialdehyde + NADP+ + Phosphate | cytosol | 1.2.1.41 | k141_108_34 | -
Glutamate 5 semialdehyde dehydrogenase | L-Glutamate 5-phosphate + H+ + NADH => L-Glutamate 5-semialdehyde + NAD+ + Phosphate | cytosol | 1.2.1.41 | k141_108_34 | -
Acetylglutamate kinase | N-Acetyl-L-glutamate + ATP => N-Acetyl-L-glutamyl 5-phosphate + ADP | cytosol | 2.7.2.8 | k141_103_19 | -
Acetylornithine deacetylase | N2-Acetyl-L-ornithine + H2O => Acetate + Ornithine | cytosol | 3.5.1.14, 3.5.1.16 | k141_102_149 | -
Ornithine carbamoyltransferase | Carbamoyl phosphate + Ornithine <=> L-Citrulline + H+ + Phosphate | cytosol | 2.1.3.3 | k141_108_35 | -
Argininosuccinate synthase | L-Aspartate + ATP + L-Citrulline => AMP + N(omega)-(L-Arginino)succinate + H+ + Diphosphate | cytosol | 6.3.4.5 | k141_108_19 or k141_115_36 | -
Argininosuccinate lyase | N(omega)-(L-Arginino)succinate <=> L-Arginine + Fumarate | cytosol | 4.3.2.1 | k141_108_19 | -
Arginine decarboxylase | L-Arginine + H+ => Agmatine + CO2 | cytosol | 4.1.1.19 | k141_103_20 | -
L Arginine pyruvate transaminase | L-Arginine + Pyruvate <=> 2-Oxoarginine + L-Alanine | cytosol | 2.6.1.84 | k141_103_39 | -
Aminopeptidase (pro-gly) | H2O + L-Prolinylglycine => Glycine + L-Proline | cytosol | - | k141_107_44 or k141_16_41 | -
Arginine decarboxylase | L-Arginine + H+ => Agmatine + CO2 | periplasm | 4.1.1.19 | k141_103_20 | -
Carbamoyl-phosphate synthase (glutamine-hydrolysing) | 2 ATP + L-Glutamine + H2O + Bicarbonate => 2 ADP + Carbamoyl phosphate + L-Glutamate + 2 H+ + Phosphate | cytosol | 6.3.5.5 | k141_63_20 or k141_63_21 or (k141_39_35 and k141_63_20) or (k141_63_20 and k141_63_21) | -
L hydroxyproline reductase  NAD | L 1 Pyrroline 3 hydroxy 5 carboxylate + 2 H+ + NADH => Trans 4 Hydroxy L proline + NAD+ | cytosol | 1.5.1.12, 1.5.1.2 | k141_88_10 | -
L hydroxyproline reductase  NADP | L 1 Pyrroline 3 hydroxy 5 carboxylate + 2 H+ + NADPH <=> Trans 4 Hydroxy L proline + NADP+ | cytosol | 1.5.1.12, 1.5.1.2 | k141_88_10 | -
5-methylthioribose kinase | 5-Methylthio-D-ribose + ATP => 5-Methylthio-5-deoxy-D-ribose 1-phosphate + ADP + H+ | cytosol | 2.7.1.100 | - | -
5-methylthioribose-1-phosphate isomerase | 5-Methylthio-5-deoxy-D-ribose 1-phosphate <=> 5-Methylthio-5-deoxy-D-ribulose 1-phosphate | cytosol | 5.3.1.23 | - | -
5-Methylthio-5-deoxy-D-ribulose 1-phosphate dehydratase | 5-Methylthio-5-deoxy-D-ribulose 1-phosphate => 2,3-diketo-5-methylthio-1-phosphopentane + H2O | cytosol | 4.2.1.109 | - | -
PY5CCR | L 1 Pyrroline 3 hydroxy 5 carboxylate + NADH + 2 H+ => Trans 4 Hydroxy L proline + NAD+ | cytosol | - | k141_88_10 | -
PY5CCR2 | L 1 Pyrroline 3 hydroxy 5 carboxylate + NADPH + 2 H+ => Trans 4 Hydroxy L proline + NADP+ | cytosol | - | k141_88_10 | -
PY5CDHE | L 1 Pyrroline 3 hydroxy 5 carboxylate + 2 H2O + NADP+ => L erythro 4 Hydroxyglutamate + H+ + NADPH | cytosol | - | - | -
L erythro 4 Hydroxyglutamate2 oxoglutarate aminotransferase | 2-Oxoglutarate + L erythro 4 Hydroxyglutamate => 4 Hydroxy 2 oxoglutarate + L-Glutamate | cytosol | 2.6.1.23 | k141_50_33 or k141_51_11 | -

Genes: k141_115_38, k141_103_19, k141_102_149, k141_115_37, k141_107_44, k141_16_41, k141_103_20, k141_108_19, k141_115_36, k141_103_39, k141_63_20, k141_63_21, k141_39_35, k141_50_33, k141_51_11, k141_108_34, k141_108_33, k141_88_10, k141_108_35, k141_115_39

Subsystem: Arginine and proline metabolism